One subsystem of Path2Models BMID000000141596, a genome-scale metabolic model of Conexibacter woesei (strain DSM 14684 / JCM 11494 / NBRC 100937 / ID131577): 4 reactions and 2 genes.
The model assigns no subsystems; reactions are grouped by the KEGG pathway of their KEGG reaction, so a group may be only a fragment of its pathway. Arrows are two-way because the pipeline did not curate directions.

1. protein N6-(octanoyl)lysine:sulfur sulfurtransferase, EC 2.8.1.8
   2 5'-deoxyadenosine + 2 L-methionine zwitterion + a [lipoyl-carrier protein] N6-lipoyl-L-lysine ⇌ 2 S-adenosyl-L-methionine + Protein N6-(octanoyl)lysine + 2 a sulfur acceptor  (intracellular)
   Genes: Cwoe_0743
   KEGG R07767

2. octanoyl-[acp]:protein N6-octanoyltransferase, EC 2.3.1.181
   apoprotein + octanoyl-[acyl-carrier protein] ⇌ Protein N6-(octanoyl)lysine + holo-[acyl-carrier protein]  (intracellular)
   Genes: Cwoe_0744
   KEGG R07766

3. lipoyl-[acp]:protein N6-lipoyltransferase, EC 2.3.1.181
   holo-[acyl-carrier protein] + a [lipoyl-carrier protein] N6-lipoyl-L-lysine ⇌ Lipoyl-[acp] + apoprotein  (intracellular)
   Genes: Cwoe_0744
   KEGG R07769

4. octanoyl-[acp]:sulfur sulfurtransferase, EC 2.8.1.8
   2 5'-deoxyadenosine + 2 L-methionine zwitterion + Lipoyl-[acp] ⇌ 2 S-adenosyl-L-methionine + 2 a sulfur acceptor + octanoyl-[acyl-carrier protein]  (intracellular)
   Genes: Cwoe_0743
   KEGG R07768

Genes: Cwoe_0743, Cwoe_0744

Subsystem: Lipoic acid metabolism